HOT1A3_NCBI_EC_numbers_gapfill_model_SEED_model (wosnat/HOT1A3-model): Exchange and demand reactions
Organism: an organism or community that the file does not name
58 reactions.

Boundary reactions, extracellular_0, both ways: H2O; H+; Phosphate; Mg; fe3; O2; Methanol; CO2; Enterobactin; Fe-enterochlin; L-Serine; PAN; Glycine; L-Threonine; L-Histidine; L-Lysine; L-Tyrosine; Spermidine; L-Glutamine; L-Aspartate; Heme; Folate; L-Phenylalanine; L-Proline; L-Tryptophan; L-Isoleucine; L-Leucine; L-Glutamate; L-Valine; Cbl; Pyridoxal; BIOT; Riboflavin; L-Methionine; Niacin; L-Arginine; L-Asparagine; Putrescine; L-Cysteine; Thiamin; S-Adenosyl-L-methionine; L-Alanine; D-Glucose; NH3; K+; Co2+; Myristic acid; Sulfate; Ca2+; ocdca; ddca; Cl-; Cu2+; Mn2+; Zn2+.
Boundary reactions, cytosol_0, both ways: glycogen(n-1); S-Adenosyl-4-methylthio-2-oxobutanoate; Biomass.